Organism: Saccharomyces cerevisiae S288C
Source: YMDB

Reactions of these enzymes among the pathway's metabolites
1. PA(12:0/15:1(9Z)) + Hydrogen Ion + Cytidine triphosphate => Pyrophosphate + CDP-DG(12:0/15:1(9Z)); enzyme: Phosphatidate cytidylyltransferase (CDS1), Phosphatidate cytidylyltransferase, mitochondrial (TAM41)
2. CDP-DG(12:0/15:1(9Z)) + Glycerol 3-phosphate => PGP(16:0/16:0) + Hydrogen Ion + Cytidine monophosphate; enzyme: CDP-diacylglycerol--glycerol-3-phosphate 3-phosphatidyltransferase (PGS1)
3. PGP(16:0/16:0) + water => phosphate + PG(16:0/16:0); enzyme: Phosphatidylglycerophosphatase GEP4, mitochondrial (GEP4)
4. PG(16:0/16:0) + CDP-DG(20:1(13Z)/23:1(11Z)) => Cytidine monophosphate + Hydrogen Ion + CL(12:0/15:1(9Z)/20:1(13Z)/23:1(11Z)); enzyme: Cardiolipin synthase (CRD1)
5. CL(12:0/15:1(9Z)/20:1(13Z)/23:1(11Z)) => 1-MLCL(0:0/16:0/16:0/16:0); enzyme: Cld1p (N1P9W4)
6. 2-MLCL(16:0/16:0/16:0/0:0) => CL(12:0/15:1(9Z)/20:1(13Z)/23:1(11Z)); enzyme: Taz1p (N1NWI7)

Proteins
Probable 1-acyl-sn-glycerol-3-phosphate acyltransferase (SLC1, YDL052C, P33333); Glycerol-3-phosphate O-acyltransferase 1 (GPT1, YBL011W, P32784); Glycerol-3-phosphate O-acyltransferase 2 (GPT2, YKR067W, P36148); Lysophospholipid acyltransferase (ALE1, YOR175C, Q08548); CDP-diacylglycerol--glycerol-3-phosphate 3-phosphatidyltransferase (PGS1, YCL004W, P25578); Phosphatidate cytidylyltransferase (CDS1, YBR029C, P38221); Cardiolipin synthase (CRD1, YDL142C, Q07560); Lipase 5 (TGL5, YOR081C, Q12043); Lipase 4 (TGL4, YKR089C, P36165); Phosphatidylglycerophosphatase GEP4, mitochondrial (GEP4, YHR100C, P38812); Taz1p (N1NWI7); Cld1p (N1P9W4); Mitochondrial distribution and morphology protein 35 (MDM35, YKL053C-A, O60200); Mitochondrial distribution and morphology protein 10 (MDM10, YAL010C, P18409); Maintenance of mitochondrial morphology protein 1 (MMM1, YLL006W, P41800); Mitochondrial distribution and morphology protein 34 (MDM34, YGL219C, P53083); Phosphatidate cytidylyltransferase, mitochondrial (TAM41, YGR046W, P53230); Protein UPS1, mitochondrial (UPS1, YLR193C, Q05776); Lysophosphatidic acid:oleoyl-CoA acyltransferase 1 (LOA1, YPR139C, Q06508); Mitochondrial distribution and morphology protein 12 (MDM12, YOL009C, Q92328)

Metabolites
Coenzyme A; Glycerol 3-phosphate; Pyrophosphate; LPA(16:0/0:0); Cytidine triphosphate; Palmityl-CoA; Dihydroxyacetone phosphate; Cytidine monophosphate; NADPH; NADP; hexadec-2-enoyl-CoA; palmitoyl-CoA; hydron; water; phosphate; PA(16:0/16:1(9Z)); CL(12:0/15:1(9Z)/20:1(13Z)/23:1(11Z)); 1-MLCL(0:0/16:0/16:0/16:0); 2-MLCL(16:0/16:0/16:0/0:0); CDP-DG(12:0/15:1(9Z)); CDP-DG(20:1(13Z)/23:1(11Z)); PA(12:0/15:1(9Z)); PGP(16:0/16:0); PG(16:0/16:0); Glycerone phosphate

Pathway: Cardiolipin Biosynthesis CL(12:0/15:1(9Z)/20:1(13Z)/23:1(11Z)) (PW007141)